I2M19 (sirno/niche_expansion_data): Inorganic Ion Transport and Metabolism
Organism: an organism or community that the file does not name
36 reactions and 24 genes.
The model file names no subsystems; reactions are grouped by the subsystem or pathway that their identifiers have in BiGG, VMH, KEGG or MetaCyc, so a group may be only a fragment of its pathway.

1. Arsenate reductase (ASR), EC 1.20.4.1
   Arsenate + 2 Reduced glutathione → Arsenite + Oxidized glutathione + H2O  (cytosol)
   Genes: SEED_fig_6666666_304706_peg_1172

2. Calcium / sodium antiporter (1:1) (CAt6pp)
   Calcium [cytosol] + Sodium [periplasm] ⇌ Sodium [cytosol] + Calcium [periplasm]
   Genes: SEED_fig_6666666_304706_peg_1767

3. Chloride transport out via proton antiport (2:1) (periplasm) (CLt3_2pp)
   H+ [cytosol] + 2 Chloride [periplasm] → 2 Chloride [cytosol] + H+ [periplasm]
   Genes: SEED_fig_6666666_304706_peg_2081

4. Cobalt (Co+2) transport out via proton antiport (periplasm) (COBALT2t3pp)
   Co2+ [cytosol] + H+ [periplasm] → H+ [cytosol] + Co2+ [periplasm]
   Genes: SEED_fig_6666666_304706_peg_2506

5. Copper (Cu+2) ABC transporter (periplasm) (CU2abcpp), EC 3.6.3.4
   ATP [cytosol] + Cu2+ [cytosol] + H2O [cytosol] → ADP [cytosol] + H+ [cytosol] + Phosphate [cytosol] + Cu2+ [periplasm]
   Genes: SEED_fig_6666666_304706_peg_2299

6. FMNH2-dependent monooxygenase (methanesulfonate) (FDMO2), EC 1.14.14.5
   Reduced FMN + Methanesulfonate + O2 → Formaldehyde + FMN + H+ + H2O + Sulfite  (cytosol)

7. Iron (II) transport via ABC system (periplasm) (FE2abcpp)
   ATP [cytosol] + H2O [cytosol] + Fe2+ [periplasm] → ADP [cytosol] + Fe2+ [cytosol] + H+ [cytosol] + Phosphate [cytosol]
   Genes: SEED_fig_6666666_304706_peg_250 or SEED_fig_6666666_304706_peg_696

8. Iron transport from ferric-dicitrate via ABC system (periplasm) (FE3DCITabcpp)
   ATP [cytosol] + H2O [cytosol] + Fe(III)dicitrate [periplasm] → ADP [cytosol] + 2 Citrate [cytosol] + Fe3+ [cytosol] + H+ [cytosol] + Phosphate [cytosol]
   Genes: SEED_fig_6666666_304706_peg_833

9. Fe-enterobactin transport via ABC system (periplasm) (FEENTERabcpp), EC 3.6.3.34
   ATP [cytosol] + H2O [cytosol] + Fe-enterobactin [periplasm] → ADP [cytosol] + Fe-enterobactin [cytosol] + H+ [cytosol] + Phosphate [cytosol]
   Genes: SEED_fig_6666666_304706_peg_1191

10. Fe-enterobactin reduction (Fe(III)-unloading) (FEENTERR3)
   2 Fe-enterobactin + Reduced riboflavin → 2 Enterochelin + 2 Fe2+ + 2 H+ + Riboflavin  (cytosol)

11. Enterochelin transport (secretion periplasm) (FEENTERtex)
   Enterochelin [periplasm] + H+ [periplasm] → H+ [cytosol] + Enterochelin [extracellular space]

12. Manganese (Mn+2) transport out via proton antiport (periplasm) (MN2t3pp)
   Mn2+ [cytosol] + H+ [periplasm] → H+ [cytosol] + Mn2+ [periplasm]
   Genes: SEED_fig_6666666_304706_peg_2506

13. Molybdate transport via ABC system (periplasm) (MOBDabcpp), EC 3.6.3.29
   ATP [cytosol] + H2O [cytosol] + Molybdate [periplasm] → ADP [cytosol] + H+ [cytosol] + Molybdate [cytosol] + Phosphate [cytosol]
   Genes: SEED_fig_6666666_304706_peg_1404 or SEED_fig_6666666_304706_peg_1942 or SEED_fig_6666666_304706_peg_2564 or SEED_fig_6666666_304706_peg_264

14. Sodium proton antiporter (H:NA is 2) (periplasm) (NAt3_2pp)
   Sodium [cytosol] + 2 H+ [periplasm] → 2 H+ [cytosol] + Sodium [periplasm]
   Genes: SEED_fig_6666666_304706_peg_2612

15. Sodium transport out via proton antiport (cytoplasm to periplasm) (NAt3pp)
   Sodium [cytosol] + H+ [periplasm] → H+ [cytosol] + Sodium [periplasm]
   Genes: SEED_fig_6666666_304706_peg_2487 or SEED_fig_6666666_304706_peg_441

16. Ammonia reversible transport (periplasm) (NH4tpp)
   Ammonium [periplasm] ⇌ Ammonium [cytosol]
   Genes: none (spontaneous)

17. O2 transport via diffusion (periplasm) (O2tpp)
   O2 [periplasm] ⇌ O2 [cytosol]
   Genes: none (spontaneous)

18. Salmochelin s2 Fe III import (SALCHS2FEtonex)
   H+ [periplasm] + Salmochelin-S2-Fe-III [extracellular space] → H+ [cytosol] + Salmochelin-S2-Fe-III [periplasm]
   Genes: SEED_fig_6666666_304706_peg_2648

19. Salmochelin s2 Fe III transport via ABC system periplasm (SALCHS2FEabcpp)
   ATP [cytosol] + H2O [cytosol] + Salmochelin-S2-Fe-III [periplasm] → ADP [cytosol] + H+ [cytosol] + Phosphate [cytosol] + Salmochelin-S2-Fe-III [cytosol]
   Genes: SEED_fig_6666666_304706_peg_1191

20. Salmochelin s2 Fe III reduction and offloading (SALCHS2FER3)
   Reduced riboflavin + 2 Salmochelin-S2-Fe-III → 2 Fe2+ + 2 H+ + Riboflavin + 2 Salmochelin-S2  (cytosol)

21. Salmochelin s2 hydrolase (SALCHS2H)
   H2O + Salmochelin-S2 → Salmochelin-S1 + Salmochelin-SX  (cytosol)

22. Salmochelin s1 hydrolase (SALCHS1H)
   H2O + Salmochelin-S1 → 2,3-dihydroxybenzoylserine + Salmochelin-SX  (cytosol)

23. Salmochelin S4 Fe III transport via ABC system periplasm (SALCHS4FEabcpp)
   ATP [cytosol] + H2O [cytosol] + Salmochelin-S4-Fe-III [periplasm] → ADP [cytosol] + H+ [cytosol] + Phosphate [cytosol] + Salmochelin-S4-Fe-III [cytosol]
   Genes: SEED_fig_6666666_304706_peg_1191

24. Salmochelin S4 Fe III reduction Fe III unloading (SALCHS4FER3)
   Reduced riboflavin + 2 Salmochelin-S4-Fe-III → 2 Fe2+ + 2 H+ + Riboflavin + 2 Salmochelin-S4  (cytosol)

25. Salmochelin S4 transport secretion periplasm (SALCHS4tex)
   H+ [periplasm] + Salmochelin-S4 [periplasm] → H+ [cytosol] + Salmochelin-S4 [extracellular space]

26. Sulfate transport via ABC system (periplasm) (SULabcpp), EC 3.6.3.25
   ATP [cytosol] + H2O [cytosol] + Sulfate [periplasm] → ADP [cytosol] + H+ [cytosol] + Phosphate [cytosol] + Sulfate [cytosol]
   Genes: SEED_fig_6666666_304706_peg_1404 or SEED_fig_6666666_304706_peg_1942 or SEED_fig_6666666_304706_peg_2564 or SEED_fig_6666666_304706_peg_264

27. Thiosulfate transport via ABC system (periplasm) (TSULabcpp), EC 3.6.3.25
   ATP [cytosol] + H2O [cytosol] + Thiosulfate [periplasm] → ADP [cytosol] + H+ [cytosol] + Phosphate [cytosol] + Thiosulfate [cytosol]
   Genes: SEED_fig_6666666_304706_peg_1404 or SEED_fig_6666666_304706_peg_1942 or SEED_fig_6666666_304706_peg_2564 or SEED_fig_6666666_304706_peg_264

28. Cadmium (Cd+2) transport out via proton antiport (periplasm) (CD2t3pp)
   Cadmium [cytosol] + H+ [periplasm] → H+ [cytosol] + Cadmium [periplasm]
   Genes: SEED_fig_6666666_304706_peg_2506

29. Cadmium (+2) transport in via permease (no H+) (CD2tpp)
   Cadmium [periplasm] → Cadmium [cytosol]

30. Potassium transport in via proton symport (periplasm) (Kt2pp)
   H+ [periplasm] + Potassium [periplasm] → H+ [cytosol] + Potassium [cytosol]
   Genes: SEED_fig_6666666_304706_peg_1388 or SEED_fig_6666666_304706_peg_1485 or SEED_fig_6666666_304706_peg_1486 or SEED_fig_6666666_304706_peg_956 or (SEED_fig_6666666_304706_peg_1485 and SEED_fig_6666666_304706_peg_1486)

31. Potassium transport out via proton antiport (periplasm) (Kt3pp)
   Potassium [cytosol] + H+ [periplasm] → H+ [cytosol] + Potassium [periplasm]
   Genes: SEED_fig_6666666_304706_peg_441

32. Nickle (Ni+2) transport out via proton antiport (periplasm) (NI2t3pp)
   Nickel [cytosol] + H+ [periplasm] → H+ [cytosol] + Nickel [periplasm]
   Genes: SEED_fig_6666666_304706_peg_2506

33. Nickel transport via ABC system (uptake, periplasm) (NI2uabcpp), EC 3.6.3.24
   ATP [cytosol] + H2O [cytosol] + Nickel [periplasm] → ADP [cytosol] + H+ [cytosol] + Nickel [cytosol] + Phosphate [cytosol]
   Genes: SEED_fig_6666666_304706_peg_1422

34. Zinc (Zn+2) ABC transporter, efflux (periplasm) (ZN2abcpp), EC 3.6.3.5
   ATP [cytosol] + H2O [cytosol] + Zinc [cytosol] → ADP [cytosol] + H+ [cytosol] + Phosphate [cytosol] + Zinc [periplasm]
   Genes: SEED_fig_6666666_304706_peg_2839

35. Zinc (Zn+2) transport via ABC system (periplasm) (ZNabcpp), EC 3.6.3.5
   ATP [cytosol] + H2O [cytosol] + Zinc [periplasm] → ADP [cytosol] + H+ [cytosol] + Phosphate [cytosol] + Zinc [cytosol]
   Genes: SEED_fig_6666666_304706_peg_2866

36. Zinc (Zn+2) transport out via proton antiport (periplasm) (ZN2t3pp)
   Zinc [cytosol] + H+ [periplasm] → H+ [cytosol] + Zinc [periplasm]
   Genes: SEED_fig_6666666_304706_peg_2506

Genes: SEED_fig_6666666_304706_peg_1172, SEED_fig_6666666_304706_peg_1767, SEED_fig_6666666_304706_peg_2506, SEED_fig_6666666_304706_peg_2081, SEED_fig_6666666_304706_peg_2299, SEED_fig_6666666_304706_peg_250, SEED_fig_6666666_304706_peg_696, SEED_fig_6666666_304706_peg_833, SEED_fig_6666666_304706_peg_1191, SEED_fig_6666666_304706_peg_1388, SEED_fig_6666666_304706_peg_1485, SEED_fig_6666666_304706_peg_1486, SEED_fig_6666666_304706_peg_956, SEED_fig_6666666_304706_peg_441, SEED_fig_6666666_304706_peg_1404, SEED_fig_6666666_304706_peg_1942, SEED_fig_6666666_304706_peg_2564, SEED_fig_6666666_304706_peg_264, SEED_fig_6666666_304706_peg_2612, SEED_fig_6666666_304706_peg_2487, SEED_fig_6666666_304706_peg_1422, SEED_fig_6666666_304706_peg_2648, SEED_fig_6666666_304706_peg_2839, SEED_fig_6666666_304706_peg_2866